Protein export - Candidate division TM6 bacterium GW2011_GWF2_28_16
KEGG pathway tmg03060
Organism: Candidate division TM6 bacterium GW2011_GWF2_28_16 (Prokaryotes > Bacteria > Bacteria incertae sedis > Bacteria candidate phyla)
The steps and any description are KEGG's general ones. This genome's genes are matched to them by orthology.
Only part of this genome's gene assignments is listed here.
Class: Genetic Information Processing > Folding, sorting and degradation

The protein export is the active transport of proteins from the cytoplasm to the exterior of the cell, or to the periplasmic compartment in Gram-negative bacteria. The sec dependent pathway is the general protein export system that transports newly synthesized proteins into or across the cell membrane. The translocation channel is formed from a conserved trimeric membrane protein complex, called the Sec61/SecY complex. The twin-arginine translocation (Tat) pathway is another protein transport system that transports folded proteins in bacteria, archaea, and chloroplasts. Many Tat systems comprise three functionally different membrane proteins, TatA, TatB, and TatC, but TatA and TatE seem to have overlapping functions, with TatA having by far the more important role.

Genes:
secA (US01_C0001G0592): protein translocase subunit preprotein translocase subunit SecA [K03070; EC 7.4.2.8]
secE (US01_C0001G0869): preprotein translocase subunit SecE [K03073]
secY (US01_C0001G0225): preprotein translocase subunit SecY [K03076]
US01_C0001G0569: signal peptidase I, signal peptidase I [K03100; EC 3.4.21.89]
